Path2Models BMID000000140666: Arginine and proline metabolism
Organism: Kribbella flavida (strain DSM 17836 / JCM 10339 / NBRC 14399)
54 reactions and 87 genes.
The model assigns no subsystems; reactions are grouped by the KEGG pathway of their KEGG reaction, so a group may be only a fragment of its pathway. Arrows are two-way because the pipeline did not curate directions.

- H(+) + L-glutamine zwitterion + ADP + phosphate <=> NH4(+) + ATP + L-glutamate in the intracellular. L-Glutamate:ammonia ligase (ADP-forming) (EC 6.3.1.2), encoded by Kfla_1326 or Kfla_2621 or Kfla_2670 or MetaCyc_GI0F_2649_MONOMER or MetaCyc_GI0F_2698_MONOMER or MetaCyc_GI0F_1341_MONOMER.
- H2O + NAD(+) + L-glutamate <=> H(+) + NADH(2-) + NH4(+) + 2-oxoglutarate in the intracellular. L-glutamate:NAD+ oxidoreductase (deaminating) (EC 1.4.1.2, 1.4.1.3, 1.4.1.4), encoded by Kfla_1682 or Kfla_3074 or Kfla_3075 or MetaCyc_GI0F_1698_MONOMER.
- 2-oxoglutarate + N(2)-acetyl-L-ornithine zwitterion <=> 2-acetamido-5-oxopentanoate + L-glutamate in the intracellular. N2-Acetyl-L-ornithine:2-oxoglutarate aminotransferase (EC 2.6.1.11), encoded by Kfla_5434 or MetaCyc_GI0F_5482_MONOMER.
- H(+) + N-acetyl-L-gamma-glutamyl phosphate(3-) + NADPH <=> 2-acetamido-5-oxopentanoate + NADP(+) + phosphate in the intracellular. N-acetyl-L-glutamate-5-semialdehyde:NADP+ 5-oxidoreductase (phosphrylating) (EC 1.2.1.38), encoded by Kfla_5437 or MetaCyc_GI0F_5485_MONOMER.
- 2 H2O + (S)-1-pyrroline-5-carboxylate + NADP(+) <=> H(+) + NADPH + L-glutamate in the intracellular. (S)-1-pyrroline-5-carboxylate:NADP+ oxidoreductase (EC 1.5.1.12), encoded by Kfla_1661 or MetaCyc_GI0F_1676_MONOMER.
- 2 H2O + (S)-1-pyrroline-5-carboxylate + NAD(+) <=> H(+) + NADH(2-) + L-glutamate in the intracellular. (S)-1-pyrroline-5-carboxylate:NAD+ oxidoreductase (EC 1.5.1.-, 1.5.1.12), encoded by Kfla_1661.
- H(+) + CoA + N-acetyl-L-glutamate(2-) <=> acetyl-CoA(4-) + L-glutamate in the intracellular. acetyl-CoA:L-glutamate N-acetyltransferase (EC 2.1.4.1, 2.3.1.1), encoded by Kfla_5436 or MetaCyc_GI0F_5484_MONOMER.
- L-ornithinium(1+) + N-acetyl-L-glutamate(2-) <=> N(2)-acetyl-L-ornithine zwitterion + L-glutamate in the intracellular. N2-Acetyl-L-ornithine:L-glutamate N-acetyltransferase (EC 2.3.1.35), encoded by Kfla_5436 or Kfla_2769 or Kfla_5222 or MetaCyc_GI0F_5484_MONOMER.
- H2O + N(2)-acetyl-L-ornithine zwitterion <=> L-ornithinium(1+) + acetate in the intracellular. N2-Acetyl-L-ornithine amidohydrolase (EC 3.5.1.14, 3.5.1.16), encoded by Kfla_2769 or Kfla_5222 or Kfla_5436 or MetaCyc_GI0F_6195_MONOMER.
- H(+) + L-citrulline zwitterion + phosphate <=> L-ornithinium(1+) + carbamoyl phosphate(2-) in the intracellular. Carbamoyl-phosphate:L-ornithine carbamoyltransferase (EC 2.1.3.3), encoded by Kfla_5433 or MetaCyc_GI0F_5481_MONOMER.
- H2O + L-argininium(1+) <=> L-ornithinium(1+) + urea in the intracellular. L-Arginine amidinohydrolase (EC 3.5.3.1), encoded by Kfla_4469 or Kfla_4777 or MetaCyc_GI0F_4507_MONOMER or MetaCyc_GI0F_4818_MONOMER.
- L-ornithinium(1+) <=> L-proline + NH4(+) in the intracellular. L-ornithine ammonia-lyase (cyclizing; L-proline-forming) (EC 4.3.1.12), encoded by Kfla_0884 or Kfla_0890 or MetaCyc_GI0F_898_MONOMER.
- H2O + 4-guanidiniumylbutanamide(1+) <=> 4-guanidinobutanoic acid zwitterion + NH4(+) in the intracellular. 4-Guanidinobutanamide amidohydrolase (EC 3.5.1.4), encoded by Kfla_1217 or Kfla_1472 or Kfla_4035 or MetaCyc_GI0F_1232_MONOMER or MetaCyc_GI0F_1487_MONOMER or MetaCyc_GI0F_4072_MONOMER or MetaCyc_GI0F_4690_MONOMER or MetaCyc_GI0F_7115_MONOMER or MetaCyc_GI0F_4943_MONOMER.
- urea + 4-aminobutanoate <=> 4-guanidinobutanoic acid zwitterion + H2O in the intracellular. 4-Guanidinobutanoate amidinohydrolase (EC 3.5.3.7), no gene assigned.
- 2 H(+) + N-carbamoylputrescinium(1+) + H2O <=> putrescine + CO(2) + NH4(+) in the intracellular. N-Carbamoylputrescine amidohydrolase (EC 3.5.1.53), encoded by Kfla_1726.
- H(+) + S-adenosyl-L-methionine <=> CO(2) + S-adenosylmethioninaminium in the intracellular. S-adenosyl-L-methionine carboxy-lyase [(5-deoxy-5-adenosyl)(3-aminopropyl)methylsulfonium-forming] (EC 4.1.1.50), no gene assigned.
- H(+) + 5'-S-methyl-5'-thioadenosine + spermine(4+) <=> spermidine(3+) + S-adenosylmethioninaminium in the intracellular. S-adenosylmethioninamine:spermidine 3-aminopropyltransferase (EC 2.5.1.16, 2.5.1.22), encoded by MetaCyc_GI0F_1572_MONOMER.
- H(+) + L-argininium(1+) <=> CO(2) + agmatinium(2+) in the intracellular. L-arginine carboxy-lyase (agmatine-forming) (EC 4.1.1.19), no gene assigned.
- H2O + agmatinium(2+) <=> urea + putrescine in the intracellular. Agmatine amidinohydrolase (EC 3.5.3.11), encoded by MetaCyc_GI0F_4507_MONOMER or MetaCyc_GI0F_4818_MONOMER.
- 3 H(+) + carbamoyl phosphate(2-) + 2 ADP + phosphate <=> CO(2) + NH4(+) + H2O + 2 ATP in the intracellular. Carbon-dioxide:ammonia ligase (ADP-forming,carbamate-phosphorylating) (EC 6.3.4.16), encoded by MetaCyc_GI0F_4379_MONOMER.
- 2 H(+) + carbamoyl phosphate(2-) + ADP <=> CO(2) + NH4(+) + ATP in the intracellular. ATP:carbamate phosphotransferase (EC 2.7.2.2), no gene assigned.
- dioxygen + L-argininium(1+) <=> CO(2) + H2O + 4-guanidiniumylbutanamide(1+) in the intracellular. L-Arginine:oxygen 2-oxidoreductase (decarboxylating) (EC 1.13.12.1), no gene assigned.
- 3 H(+) + urea-1-carboxylate + H2O <=> 2 CO(2) + 2 NH4(+) in the intracellular. urea-1-carboxylate amidohydrolase (EC 3.5.1.54), encoded by MetaCyc_GI0F_6609_MONOMER.
- H2O + L-argininium(1+) <=> NH4(+) + L-citrulline zwitterion in the intracellular. L-Arginine iminohydrolase (EC 3.5.3.15, 3.5.3.6), encoded by Kfla_0194 or MetaCyc_GI0F_197_MONOMER.
- H(+) + diphosphate(3-) + AMP + (N(omega)-L-arginino)succinate(1-) <=> L-citrulline zwitterion + ATP + L-aspartate(1-) in the intracellular. L-Citrulline:L-aspartate ligase (AMP-forming) (EC 6.3.4.5), encoded by Kfla_2527 or MetaCyc_GI0F_2553_MONOMER.
- H2O + N-acetyl-L-citrullinate <=> L-citrulline zwitterion + acetate in the intracellular. N-acetyl-L-citrulline amidohydrolase (EC 3.5.1.16, 3.5.1.-), encoded by Kfla_2769 or Kfla_5222.
- 4 H2O + 2 L-citrulline zwitterion + 2 nitric oxide + 3 NADP(+) <=> H(+) + 4 dioxygen + 3 NADPH + 2 L-argininium(1+) in the intracellular. L-Arginine,NADPH:oxygen oxidoreductase (nitric-oxide-forming) (EC 1.14.13.165, 1.14.13.39), encoded by Kfla_0194.
- L-argininium(1+) + fumarate(2-) <=> (N(omega)-L-arginino)succinate(1-) in the intracellular. 2-(Nomega-L-arginino)succinate arginine-lyase (fumarate-forming) (EC 4.3.2.1), encoded by Kfla_5431 or MetaCyc_GI0F_5479_MONOMER.
- H(+) + hydrogen peroxide + 1-pyrroline-2-carboxylate <=> dioxygen + D-proline zwitterion in the intracellular. D-Proline:oxygen oxidoreductase (EC 1.4.3.3), encoded by Kfla_5015.
- H(+) + 4-hydroxy-1-pyrroline-2-carboxylate + hydrogen peroxide <=> cis-4-hydroxy-D-proline zwitterion + dioxygen in the intracellular. cis-4-Hydroxy-D-proline:oxygen oxidoreductase (deaminating) (EC 1.4.3.3), encoded by Kfla_5015.
- D-proline zwitterion <=> L-proline in the intracellular. proline racemase (EC 5.1.1.4), encoded by Kfla_6554 or MetaCyc_GI0F_6611_MONOMER.
- H(+) + H(+) + NADH(2-) + (S)-1-pyrroline-5-carboxylate <=> L-proline + NAD(+) in the intracellular. L-Proline:NAD+ 5-oxidoreductase (EC 1.5.1.2, 1.5.99.8), encoded by Kfla_6400 or Kfla_6401.
- H(+) + H(+) + NADH(2-) + 1-pyrroline-3-hydroxy-5-carboxylate <=> NAD(+) + trans-4-hydroxy-L-proline zwitterion in the intracellular. trans-4-Hydroxy-L-proline:NAD+ 5-oxidoreductase (EC 1.5.1.12, 1.5.1.2), encoded by Kfla_6400.
- H(+) + H(+) + NADPH + 1-pyrroline-3-hydroxy-5-carboxylate <=> NADP(+) + trans-4-hydroxy-L-proline zwitterion in the intracellular. trans-4-Hydroxy-L-proline:NADP+ 5-oxidoreductase (EC 1.5.1.12, 1.5.1.2), encoded by Kfla_6400.
- H(+) + FADH2 + 1-pyrroline-3-hydroxy-5-carboxylate <=> trans-4-hydroxy-L-proline zwitterion + FAD in the intracellular. trans-4-Hydroxy-L-proline:(acceptor) oxidoreductase (EC 1.5.-.-, 1.5.1.12, 1.5.99.8), encoded by Kfla_6400.
- 2 H(+) + (S)-1-pyrroline-5-carboxylate + NADPH <=> L-proline + NADP(+) in the intracellular. L-Proline:NADP+ 5-oxidoreductase (EC 1.5.1.2), encoded by Kfla_6400 or Kfla_6401 or MetaCyc_GI0F_6457_MONOMER.
- 2 H2O + NADP(+) + 1-pyrroline-3-hydroxy-5-carboxylate <=> H(+) + 4-hydroxy-L-glutamate(1-) + NADPH in the intracellular. L-1-Pyrroline-3-hydroxy-5-carboxylate:NADP+ oxidoreductase (EC 1.5.1.12), encoded by Kfla_1661.
- 2 H2O + NAD(+) + 1-pyrroline-3-hydroxy-5-carboxylate <=> H(+) + NADH(2-) + 4-hydroxy-L-glutamate(1-) in the intracellular. L-1-Pyrroline-3-hydroxy-5-carboxylate:NAD+ oxidoreductase (EC 1.5.1.-, 1.5.1.12), encoded by Kfla_1661 or MetaCyc_GI0F_1676_MONOMER.
- H2O + L-4-hydroxyglutamate semialdehyde + NAD(+) <=> 2 H(+) + NADH(2-) + 4-hydroxy-L-glutamate(1-) in the intracellular. L-erythro-4-Hydroxyglutamate:NAD+ oxidoreductase (EC 1.5.1.12, 1.5.99.8), encoded by Kfla_1661 or Kfla_6401.
- H2O + L-glutamic 5-semialdehyde zwitterion + NAD(+) <=> 2 H(+) + NADH(2-) + L-glutamate in the intracellular. L-Glutamate 5-semialdehyde:NAD+ oxidoreductase (EC 1.5.1.12), encoded by Kfla_1661.
- ATP + L-glutamate <=> L-gamma-glutamyl phosphate(2-) + ADP in the intracellular. ATP:L-glutamate 5-phosphotransferase (EC 2.7.2.11), encoded by Kfla_2325 or MetaCyc_GI0F_2348_MONOMER.
- H(+) + L-gamma-glutamyl phosphate(2-) + NADPH <=> L-glutamic 5-semialdehyde zwitterion + NADP(+) + phosphate in the intracellular. L-glutamate-5-semialdehyde:NADP+ 5-oxidoreductase (phosphorylating) (EC 1.2.1.41), encoded by Kfla_2327 or MetaCyc_GI0F_2350_MONOMER.
- L-ornithinium(1+) + 2-oxoglutarate <=> L-glutamic 5-semialdehyde zwitterion + L-glutamate in the intracellular. L-Ornithine:2-oxo-acid aminotransferase (EC 2.6.1.13), no gene assigned.
- H(+) + H2O + (S)-1-pyrroline-5-carboxylate <=> L-glutamic 5-semialdehyde zwitterion in the intracellular. R03314, no gene assigned.
- H2O + L-glutamine zwitterion <=> NH4(+) + L-glutamate in the intracellular. L-Glutamine amidohydrolase (EC 1.4.1.13, 1.4.7.1, 3.5.1.2, 3.5.1.38, 4.3.3.6, 6.3.5.4, 6.3.5.5), encoded by Kfla_1326 or Kfla_2621 or Kfla_2670 or MetaCyc_GI0F_115_MONOMER or MetaCyc_GI0F_1420_MONOMER or MetaCyc_GI0F_3337_MONOMER or MetaCyc_GI0F_4379_MONOMER or MetaCyc_GI0F_4828_MONOMER or MetaCyc_GI0F_3102_MONOMER or MetaCyc_GI0F_4380_MONOMER.
- H2O + NADP(+) + L-glutamate <=> H(+) + NH4(+) + 2-oxoglutarate + NADPH in the intracellular. L-Glutamate:NADP+ oxidoreductase (deaminating) (EC 1.4.1.13, 1.4.1.2, 1.4.1.3, 1.4.1.4), encoded by Kfla_1682 or Kfla_3074 or Kfla_3075 or MetaCyc_GI0F_3102_MONOMER.
- H2O + 4-ammoniobutanal + NADP(+) <=> 2 H(+) + 4-aminobutanoate + NADPH in the intracellular. 4-Aminobutyraldehyde:NAD+ oxidoreductase (EC 1.2.1.3), encoded by Kfla_0892 or Kfla_6807.
- H2O + 4-ammoniobutanal + NAD(+) <=> 2 H(+) + NADH(2-) + 4-aminobutanoate in the intracellular. 4-aminobutanal:NAD+ 1-oxidoreductase (EC 1.2.1.-, 1.2.1.19, 1.2.1.3), encoded by Kfla_0892 or Kfla_6807.
- 2 H(+) + NADH(2-) + 4-acetamidobutanoate <=> 4-acetamidobutanal + H2O + NAD(+) in the intracellular. N4-Acetylaminobutanal:NAD+ oxidoreductase (EC 1.2.1.3), encoded by Kfla_0892 or Kfla_6807 or MetaCyc_GI0F_606_MONOMER or MetaCyc_GI0F_906_MONOMER or MetaCyc_GI0F_1399_MONOMER or MetaCyc_GI0F_1400_MONOMER or MetaCyc_GI0F_4213_MONOMER or MetaCyc_GI0F_4271_MONOMER or MetaCyc_GI0F_4692_MONOMER or MetaCyc_GI0F_6074_MONOMER or MetaCyc_GI0F_6582_MONOMER or MetaCyc_GI0F_6695_MONOMER or MetaCyc_GI0F_6870_MONOMER.
- 2 H(+) + NADH(2-) + N-(3-carboxylatopropanoyl)-L-glutamate(3-) <=> N-succinyl-L-glutamic 5-semialdehyde(2-) + H2O + NAD(+) in the intracellular. N-succinyl-L-glutamate 5-semialdehyde:NAD+ oxidoreductase (EC 1.2.1.71), encoded by MetaCyc_GI0F_606_MONOMER or MetaCyc_GI0F_906_MONOMER or MetaCyc_GI0F_1399_MONOMER or MetaCyc_GI0F_1400_MONOMER or MetaCyc_GI0F_4213_MONOMER or MetaCyc_GI0F_4271_MONOMER or MetaCyc_GI0F_4692_MONOMER or MetaCyc_GI0F_6074_MONOMER or MetaCyc_GI0F_6582_MONOMER or MetaCyc_GI0F_6695_MONOMER.
- H(+) + AH2 + (S)-1-pyrroline-5-carboxylate <=> L-proline + an oxidized electron acceptor in the intracellular. L-proline:(acceptor) oxidoreductase (EC 1.5.99.8), encoded by Kfla_6401 or Kfla_6400 or MetaCyc_GI0F_109_MONOMER or MetaCyc_GI0F_6458_MONOMER.
- H2O + a peptide <=> L-proline + a peptide in the intracellular. R00135 (EC 3.4.11.5), encoded by Kfla_0400 or Kfla_6961.
- ATP + N-acetyl-L-glutamate(2-) <=> N-acetyl-L-gamma-glutamyl phosphate(3-) + ADP in the intracellular. ATP:N-acetyl-L-glutamate 5-phosphotransferase (EC 2.7.2.8), encoded by Kfla_5435 or MetaCyc_GI0F_5483_MONOMER.
- pyruvate + glyoxylate <=> D-4-hydroxy-2-oxoglutarate in the intracellular. D-4-Hydroxy-2-oxoglutarate glyoxylate-lyase (EC 4.1.1.3, 4.1.2.14, 4.1.3.16), encoded by Kfla_1967 or Kfla_4966 or Kfla_6165.

Genes: Kfla_2527, MetaCyc_GI0F_2553_MONOMER, Kfla_5431, MetaCyc_GI0F_5479_MONOMER, Kfla_1682, Kfla_3074, Kfla_3075, MetaCyc_GI0F_1698_MONOMER, Kfla_1326, Kfla_2621, Kfla_2670, MetaCyc_GI0F_2649_MONOMER, MetaCyc_GI0F_2698_MONOMER, MetaCyc_GI0F_1341_MONOMER, Kfla_1661, MetaCyc_GI0F_1676_MONOMER, Kfla_5433, MetaCyc_GI0F_5481_MONOMER, Kfla_4469, Kfla_4777, MetaCyc_GI0F_4507_MONOMER, MetaCyc_GI0F_4818_MONOMER, Kfla_5436, MetaCyc_GI0F_5484_MONOMER, Kfla_5435, MetaCyc_GI0F_5483_MONOMER, Kfla_5437, MetaCyc_GI0F_5485_MONOMER, Kfla_5434, MetaCyc_GI0F_5482_MONOMER, Kfla_2769, Kfla_5222, MetaCyc_GI0F_6195_MONOMER, Kfla_6400, Kfla_6401, MetaCyc_GI0F_6457_MONOMER, MetaCyc_GI0F_109_MONOMER, MetaCyc_GI0F_6458_MONOMER, Kfla_0400, Kfla_6961, Kfla_6554, MetaCyc_GI0F_6611_MONOMER, Kfla_5015, Kfla_1967, Kfla_4966, Kfla_6165, Kfla_1217, Kfla_1472, Kfla_4035, MetaCyc_GI0F_1232_MONOMER, MetaCyc_GI0F_1487_MONOMER, MetaCyc_GI0F_4072_MONOMER, MetaCyc_GI0F_4690_MONOMER, MetaCyc_GI0F_7115_MONOMER, MetaCyc_GI0F_4943_MONOMER, Kfla_1726, Kfla_2325, MetaCyc_GI0F_2348_MONOMER, Kfla_2327, MetaCyc_GI0F_2350_MONOMER, Kfla_0892, Kfla_6807, MetaCyc_GI0F_606_MONOMER, MetaCyc_GI0F_906_MONOMER, MetaCyc_GI0F_1399_MONOMER, MetaCyc_GI0F_1400_MONOMER, MetaCyc_GI0F_4213_MONOMER, MetaCyc_GI0F_4271_MONOMER, MetaCyc_GI0F_4692_MONOMER, MetaCyc_GI0F_6074_MONOMER, MetaCyc_GI0F_6582_MONOMER, MetaCyc_GI0F_6695_MONOMER, MetaCyc_GI0F_6870_MONOMER, Kfla_0194, MetaCyc_GI0F_197_MONOMER, Kfla_0884, Kfla_0890, MetaCyc_GI0F_898_MONOMER, MetaCyc_GI0F_115_MONOMER, MetaCyc_GI0F_1420_MONOMER, MetaCyc_GI0F_3337_MONOMER, MetaCyc_GI0F_4379_MONOMER, MetaCyc_GI0F_4828_MONOMER, MetaCyc_GI0F_3102_MONOMER, MetaCyc_GI0F_4380_MONOMER, MetaCyc_GI0F_6609_MONOMER, MetaCyc_GI0F_1572_MONOMER